One subsystem of AGORA2 Staphylococcus aureus M1170, a genome-scale metabolic model of Staphylococcus aureus M1170, version 2.01: 14 reactions and 13 genes.

1. 3,4-Dihydroxy-2-butanone-4-phosphate synthase, EC 4.1.99.12
   D-ribulose 5-phosphate(2-) -> 3,4-dihydroxy-2-butanone 4-phosphate + Formate + proton  (cytosol)
   Genes: 1158472.3.2588_6.peg

2. riboflavin synthase, EC 2.5.1.9
   4-(1-D-Ribitylamino)-5-aminouracil + 3,4-dihydroxy-2-butanone 4-phosphate -> 6,7-Dimethyl-8-(1-D-ribityl)lumazine + 2 Water + hydrogenphosphate  (cytosol)
   Genes: 1158472.3.2587_8.peg

3. riboflavin synthase, EC 2.5.1.9
   2 6,7-Dimethyl-8-(1-D-ribityl)lumazine -> 4-(1-D-Ribitylamino)-5-aminouracil + Riboflavin  (cytosol)
   Genes: 1158472.3.2589_10.peg

4. Riboflavin Kinase, EC 2.7.1.26
   ATP + Riboflavin -> ADP + FMN + proton  (cytosol)
   Genes: 1158472.3.2035_17_19.peg

5. FMN Adenylyltransferase, EC 2.7.7.2
   ATP + FMN + proton -> Flavin adenine dinucleotide oxidized + Diphosphate  (cytosol)
   Genes: 1158472.3.2035_17_19.peg

6. FMN reductase, EC 1.5.1.29
   FMN + proton + Nicotinamide adenine dinucleotide - reduced -> Reduced FMN + Nicotinamide adenine dinucleotide  (cytosol)
   Genes: U5Y_RS09755

7. diaminohydroxyphosphoribosylaminopryrimidine deaminase (25drapp), EC 3.5.4.26
   2,5-Diamino-6-(ribosylamino)-4-(3H)-pyrimidinone 5-phosphate + Water + proton -> 5-Amino-6-(5-phosphoribosylamino)uracil + Ammonium  (cytosol)
   Genes: 1158472.3.2590_2_5.peg

8. 5-amino-6-(5-phosphoribosylamino)uracil reductase, EC 1.1.1.193
   5-Amino-6-(5-phosphoribosylamino)uracil + proton + Nicotinamide adenine dinucleotide phosphate - reduced -> 5-Amino-6-(5-phosphoribitylamino)uracil + Nicotinamide adenine dinucleotide phosphate  (cytosol)
   Genes: 1158472.3.2590_2_5.peg

9. pyrimidine phosphatase, EC 3.1.3.-
   5-Amino-6-(5-phosphoribitylamino)uracil + Water -> 4-(1-D-Ribitylamino)-5-aminouracil + hydrogenphosphate  (cytosol)
   Genes: 1158472.3.1664.peg

10. Ferroxidase, EC 1.16.3.1
   4 Fe2+ + 4 proton + O2 -> 4 Fe3+ + 2 Water  (cytosol)
   Genes: U5Y_RS05310

11. GTP cyclohydrolase II, EC 3.5.4.25
   GTP + 3 Water -> 2,5-Diamino-6-hydroxy-4-(5-phosphoribosylamino)-pyrimidine + Formate + 2 proton + Diphosphate  (cytosol)
   Genes: 1158472.3.2588_6.peg

12. diaminohydroxyphosphoribosylaminopyrimidine deaminase, EC 3.5.4.26
   2,5-Diamino-6-hydroxy-4-(5-phosphoribosylamino)-pyrimidine + Water + proton -> 5-Amino-6-(5-phosphoribosylamino)uracil + Ammonium  (cytosol)
   Genes: U5Y_RS16890 and U5Y_RS16890

13. GTP diphosphokinase, EC 2.7.6.5
   ATP + GTP -> AMP + Guanosine 3-diphosphate 5-triphosphate + proton  (cytosol)
   Genes: U5Y_RS16245 or (U5Y_RS12505 or U5Y_RS07110)

14. 5-Nucleotidase (dTMP), EC 3.1.3.35, 3.1.3.5, 3.1.3.89
   Water + NMN -> hydrogenphosphate + N-Ribosylnicotinamide  (cytosol)
   Genes: U5Y_RS08250

Genes: 1158472.3.2590_2_5.peg, 1158472.3.2588_6.peg, U5Y_RS16890, U5Y_RS05310, 1158472.3.2035_17_19.peg, U5Y_RS09755, U5Y_RS16245, U5Y_RS12505, U5Y_RS07110, U5Y_RS08250, 1158472.3.1664.peg, 1158472.3.2587_8.peg, 1158472.3.2589_10.peg

Subsystem: Vitamin B2 metabolism